Taurine and hypotaurine metabolism in Gardnerella vaginalis
Subsystem of 2702.423 (emmamglass/bacterialvaginosis_interactions), a genome-scale metabolic model of Gardnerella vaginalis. It holds 3 reactions and 2 genes.
The model file names no subsystems; reactions are grouped by the subsystem or pathway that their identifiers have in BiGG, VMH, KEGG or MetaCyc, so a group may be only a fragment of its pathway.
Gene identifiers with a prefix, such as gvg:HMPREF0421_20575, appear to be sequence matches in KEGG and can belong to other species.

- Acetyl-CoA + Phosphate <-> Acetylphosphate + CoA in the cytosol. Acetyl-Coa:Phosphate Acetyltransferase (EC 2.3.1.8), encoded by gvg:HMPREF0421_20575.
- ATP + Acetate <-> ADP + Acetylphosphate in the cytosol. Acetate Kinase (Ec:2.7.2.1) (EC 2.7.2.15), encoded by gvg:HMPREF0421_20574.
- Cysteamine + O2 <-> H+ + Hypotaurine in the cytosol. Cysteamine:oxygen oxidoreductase (EC 1.13.11.19), no gene assigned.

Genes: gvg:HMPREF0421_20575, gvg:HMPREF0421_20574